Thiamine metabolism in Lactobacillus acetotolerans
Subsystem of Lactobacillus acetotolerans strain UBA4946 (Tjmoutinho/Lactobacillus), a genome-scale metabolic model of Lactobacillus acetotolerans. It holds 8 reactions and 9 genes.
The model file names no subsystems; reactions are grouped by the subsystem or pathway that their identifiers have in BiGG, VMH, KEGG or MetaCyc, so a group may be only a fragment of its pathway.

1. ATP:thiamine diphosphotransferase (rxn00440_c), EC 2.7.6.2
   ATP + Thiamin ⇌ AMP + TPP + H+  (cytosol)
   Genes: 1600_._15_._peg_._516

2. ATP:thiamin-phosphate phosphotransferase (rxn00438_c), EC 2.7.4.16
   ATP + H+ + Thiamine phosphate ⇌ ADP + TPP  (cytosol)
   Genes: 1600_._15_._peg_._336

3. Thiamin hydrolase (rxn01537_c), EC 3.5.99.2
   H2O + Thiamin → H+ + Toxopyrimidine + 4-Methyl-5--2-hydroxyethyl-thiazole  (cytosol)
   Genes: 1600_._15_._peg_._1204

4. ATP:4-amino-5-hydroxymethyl-2-methylpyrimidine 5-phosphotransferase (rxn02484_c), EC 2.7.1.49
   ATP + Toxopyrimidine ⇌ ADP + H+ + 4-Amino-5-phosphomethyl-2-methylpyrimidine  (cytosol)
   Genes: 1600_._15_._peg_._268 or 1600_._15_._peg_._577

5. ATP:4-amino-2-methyl-5-phosphomethylpyrimidine phosphotransferase (rxn03108_c), EC 2.7.4.7
   ATP + H+ + 4-Amino-5-phosphomethyl-2-methylpyrimidine ⇌ ADP + 4-Amino-2-methyl-5-diphosphomethylpyrimidine  (cytosol)
   Genes: 1600_._15_._peg_._268 or 1600_._15_._peg_._577

6. 2-methyl-4-amino-5-hydroxymethylpyrimidine-diphosphate:4-methyl-5-(2-phosphoethyl)-thiazole 2-methyl-4-aminopyridine-5-methenyltransferase (rxn02305_c), EC 2.5.1.3
   4-Methyl-5--2-phosphoethyl-thiazole + 4-Amino-2-methyl-5-diphosphomethylpyrimidine ⇌ PPi + Thiamine phosphate  (cytosol)
   Genes: 1600_._15_._peg_._267

7. ATP:4-methyl-5-(2-hydroxyethyl)-thiazole 2-phosphotransferase (rxn03075_c), EC 2.7.1.50
   ATP + 4-Methyl-5--2-hydroxyethyl-thiazole ⇌ ADP + H+ + 4-Methyl-5--2-phosphoethyl-thiazole  (cytosol)
   Genes: 1600_._15_._peg_._266

8. 1-Deoxy-D-xylulose-5-phosphate pyruvate-lyase (carboxylating) (rxn03909_c), EC 2.2.1.7
   Pyruvate + H+ + Glyceraldehyde3-phosphate → CO2 + 1-deoxy-D-xylulose5-phosphate  (cytosol)
   Genes: 1600_._15_._peg_._441 or 1600_._15_._peg_._442